One subsystem of GCA_002222615.2 (dienerlab/2026_strain_course), a genome-scale metabolic model of an organism or community that the file does not name: 37 reactions and 1 gene.

1. ATP:D-glucose 6-phosphotransferase, EC 2.7.1.1, 2.7.1.2
   ATP + D-Glucose → H+ + ADP + D-glucose-6-phosphate  (cytosol)
   Genes: CP022412_2_220

2. ITP:D-glucose 6-phosphotransferase, EC 2.7.1.1, 2.7.1.2
   D-Glucose + ITP → H+ + D-glucose-6-phosphate + IDP  (cytosol)
   Genes: CP022412_2_220

3. ATP:D-fructose 6-phosphotransferase, EC 2.7.1.1, 2.7.1.2
   ATP + D-Fructose → H+ + ADP + D-fructose-6-phosphate  (cytosol)
   Genes: CP022412_2_220

4. ITP:D-fructose 6-phosphotransferase, EC 2.7.1.1, 2.7.1.2
   D-Fructose + ITP → H+ + IDP + D-fructose-6-phosphate  (cytosol)
   Genes: CP022412_2_220

5. dATP:D-glucose 6-phosphotransferase, EC 2.7.1.1, 2.7.1.2
   D-Glucose + dATP → H+ + D-glucose-6-phosphate + dADP  (cytosol)
   Genes: CP022412_2_220

6. dATP:D-fructose 6-phosphotransferase, EC 2.7.1.1, 2.7.1.2
   D-Fructose + dATP → H+ + D-fructose-6-phosphate + dADP  (cytosol)
   Genes: CP022412_2_220

7. ATP:D-mannose 6-phosphotransferase, EC 2.7.1.1, 2.7.1.2
   ATP + D-Mannose → H+ + ADP + D-mannose-6-phosphate  (cytosol)
   Genes: CP022412_2_220

8. ITP:D-mannose 6-phosphotransferase, EC 2.7.1.1, 2.7.1.2
   ITP + D-Mannose → H+ + IDP + D-mannose-6-phosphate  (cytosol)
   Genes: CP022412_2_220

9. dATP:D-mannose 6-phosphotransferase, EC 2.7.1.1, 2.7.1.2
   dATP + D-Mannose → H+ + dADP + D-mannose-6-phosphate  (cytosol)
   Genes: CP022412_2_220

10. ATP:beta-D-glucose 6-phosphotransferase, EC 2.7.1.1, 2.7.1.2
   beta-D-Glucose + ATP → H+ + ADP + beta-D-Glucose 6-phosphate  (cytosol)
   Genes: CP022412_2_220

11. ATP:D-glucosamine 6-phosphotransferase, EC 2.7.1.1, 2.7.1.2
   ATP + GLUM → H+ + ADP + D-Glucosamine phosphate  (cytosol)
   Genes: CP022412_2_220

12. ITP:D-glucosamine 6-phosphotransferase, EC 2.7.1.1, 2.7.1.2
   ITP + GLUM → H+ + IDP + D-Glucosamine phosphate  (cytosol)
   Genes: CP022412_2_220

13. dATP:D-glucosamine 6-phosphotransferase, EC 2.7.1.1, 2.7.1.2
   dATP + GLUM → H+ + D-Glucosamine phosphate + dADP  (cytosol)
   Genes: CP022412_2_220

14. ATP:D-hexose 6-phosphotransferase, EC 2.7.1.1, 2.7.1.2
   ATP + D-Hexose → ADP + D-Hexose 6-phosphate  (cytosol)
   Genes: CP022412_2_220

15. ITP:D-hexose 6-phosphotransferase, EC 2.7.1.1, 2.7.1.2
   ITP + D-Hexose → IDP + D-Hexose 6-phosphate  (cytosol)
   Genes: CP022412_2_220

16. dATP:D-hexose 6-phosphotransferase, EC 2.7.1.1, 2.7.1.2
   dATP + D-Hexose → dADP + D-Hexose 6-phosphate  (cytosol)
   Genes: CP022412_2_220

17. ATP:D-hexose 6-phosphotransferase, EC 2.7.1.1, 2.7.1.2
   ATP + Sorbitol → H+ + ADP + Sorbitol 6-phosphate  (cytosol)
   Genes: CP022412_2_220

18. ITP:D-hexose 6-phosphotransferase, EC 2.7.1.1, 2.7.1.2
   ITP + Sorbitol → H+ + IDP + Sorbitol 6-phosphate  (cytosol)
   Genes: CP022412_2_220

19. dATP:D-hexose 6-phosphotransferase, EC 2.7.1.1, 2.7.1.2
   dATP + Sorbitol → H+ + dADP + Sorbitol 6-phosphate  (cytosol)
   Genes: CP022412_2_220

20. ITP:D-glucose 6-phosphotransferase, EC 2.7.1.1, 2.7.1.2
   ITP + ALPHA-D-GLUCOSE → H+ + IDP + 6-O-phosphonato-alpha-D-glucopyranose  (cytosol)
   Genes: CP022412_2_220

21. ITP:D-glucose 6-phosphotransferase, EC 2.7.1.1, 2.7.1.2
   beta-D-Glucose + ITP → H+ + IDP + beta-D-Glucose 6-phosphate  (cytosol)
   Genes: CP022412_2_220

22. ATP:D-fructose 6-phosphotransferase, EC 2.7.1.1, 2.7.1.2
   ATP + D-Fructose → H+ + ADP + 6-O-phosphonato-beta-D-fructofuranose  (cytosol)
   Genes: CP022412_2_220

23. ITP:D-fructose 6-phosphotransferase, EC 2.7.1.1, 2.7.1.2
   D-Fructose + ITP → H+ + IDP + 6-O-phosphonato-beta-D-fructofuranose  (cytosol)
   Genes: CP022412_2_220

24. dATP:D-glucose 6-phosphotransferase, EC 2.7.1.1, 2.7.1.2
   dATP + ALPHA-D-GLUCOSE → H+ + dADP + 6-O-phosphonato-alpha-D-glucopyranose  (cytosol)
   Genes: CP022412_2_220

25. dATP:D-glucose 6-phosphotransferase, EC 2.7.1.1, 2.7.1.2
   beta-D-Glucose + dATP → H+ + dADP + beta-D-Glucose 6-phosphate  (cytosol)
   Genes: CP022412_2_220

26. dATP:D-fructose 6-phosphotransferase, EC 2.7.1.1, 2.7.1.2
   D-Fructose + dATP → H+ + dADP + 6-O-phosphonato-beta-D-fructofuranose  (cytosol)
   Genes: CP022412_2_220

27. ATP:D-mannose 6-phosphotransferase, EC 2.7.1.1, 2.7.1.2
   ATP + ALPHA-D-MANNOSE → H+ + ADP + D-mannose-6-phosphate  (cytosol)
   Genes: CP022412_2_220

28. ATP:D-mannose 6-phosphotransferase, EC 2.7.1.1, 2.7.1.2
   ATP + beta-D-Mannose → H+ + ADP + D-mannose-6-phosphate  (cytosol)
   Genes: CP022412_2_220

29. ITP:D-mannose 6-phosphotransferase, EC 2.7.1.1, 2.7.1.2
   ITP + ALPHA-D-MANNOSE → H+ + IDP + D-mannose-6-phosphate  (cytosol)
   Genes: CP022412_2_220

30. ITP:D-mannose 6-phosphotransferase, EC 2.7.1.1, 2.7.1.2
   ITP + beta-D-Mannose → H+ + IDP + D-mannose-6-phosphate  (cytosol)
   Genes: CP022412_2_220

31. dATP:D-mannose 6-phosphotransferase, EC 2.7.1.1, 2.7.1.2
   dATP + ALPHA-D-MANNOSE → H+ + dADP + D-mannose-6-phosphate  (cytosol)
   Genes: CP022412_2_220

32. dATP:D-mannose 6-phosphotransferase, EC 2.7.1.1, 2.7.1.2
   dATP + beta-D-Mannose → H+ + dADP + D-mannose-6-phosphate  (cytosol)
   Genes: CP022412_2_220

33. ATP:alpha-D-glucose 6-phosphotransferase, EC 2.7.1.1, 2.7.1.2
   ATP + ALPHA-D-GLUCOSE → H+ + ADP + 6-O-phosphonato-alpha-D-glucopyranose  (cytosol)
   Genes: CP022412_2_220

34. ATP:D-glucosamine 6-phosphotransferase, EC 2.7.1.1, 2.7.1.2
   ATP + beta-D-Glucosamine → H+ + ADP + D-Glucosamine phosphate  (cytosol)
   Genes: CP022412_2_220

35. ITP:D-glucosamine 6-phosphotransferase, EC 2.7.1.1, 2.7.1.2
   ITP + beta-D-Glucosamine → H+ + IDP + D-Glucosamine phosphate  (cytosol)
   Genes: CP022412_2_220

36. dATP:D-glucosamine 6-phosphotransferase, EC 2.7.1.1, 2.7.1.2
   dATP + beta-D-Glucosamine → H+ + D-Glucosamine phosphate + dADP  (cytosol)
   Genes: CP022412_2_220

37. ATP:D-fructose 6-phosphotransferase, EC 2.7.1.1, 2.7.1.2
   ATP + FRUCTOSE → H+ + ADP + 6-O-phosphonato-beta-D-fructofuranose  (cytosol)
   Genes: CP022412_2_220

Subsystem: trehalose degradation II (cytosolic)